# Phosphatidylethanolamine Biosynthesis PE(20:0/14:0) (PW152270)

Organism: Bos taurus
Category: Metabolic
Propagated by homology from PW016275

## Summary
Phosphatidylethanolamines (PE) are a class of phospholipids that incorporate a phosphoric acid headgroup into a diacylglycerol backbone. They are the second most abundant phospholipid in eukaryotic cell membranes, and contrary to phosphatidylcholine, it is concentrated with phosphatidylserine in the cell membrane's inner leaflet. In Homo sapiens, there exist two phosphatidylethanolamine biosynthesis pathways. In the visualization, all enzymes that are dark green in colour are membrane-localized. The first pathway synthesizes phosphatidylethanolamine from ethanolamine via the Kennedy pathway. First, the cytosol-localized enzyme choline/ethanolamine kinase catalyzes the conversion of choline into phosphocholine. Second, choline-phosphate cytidylyltransferase, localized to the endoplasmic reticulum membrane, catalyzes the conversion of phosphocholine to CDP-choline. Last, choline/ethanolaminephosphotransferase catalyzes phosphatidylcholine biosynthesis from CDP-choline. It requires either magnesium or manganese ions as cofactors. Phosphatidylethanolamine is also synthesized from phosphatidylserine at the mitochondrial inner membrane by phosphatidylserine decarboxylase. Phosphatidylserine, itself, is synthesized using a base-exchange reaction with phosphatidylcholine. This reaction is catalyzed by phosphatidylserine synthase which is located in the endoplasmic reticulum membrane.

## Reactions among these elements
1. Ethanolamine + Adenosine triphosphate => O-Phosphoethanolamine + Adenosine diphosphate + Hydrogen Ion; catalyst: Choline/ethanolamine kinase
2. Cytidine triphosphate + O-Phosphoethanolamine => Pyrophosphate + CDP-ethanolamine; catalyst: Ethanolamine-phosphate cytidylyltransferase (PCYT2)
3. CDP-ethanolamine + DG(20:0/14:0/0:0) => Cytidine monophosphate + PE(20:0/14:0); catalyst: Choline/ethanolaminephosphotransferase
4. PC(20:0/14:0) + L-Serine => Choline + PS(20:0/14:0); catalyst: Phosphatidylserine synthase
5. PS(20:0/14:0) => PE(20:0/14:0) + Carbon dioxide; catalyst: Phosphatidylserine decarboxylase

## Proteins
Ethanolamine-phosphate cytidylyltransferase (PCYT2, Q5EA75)

## Metabolites
Adenosine diphosphate; Adenosine triphosphate; Carbon dioxide; CDP-ethanolamine; Choline; Cytidine monophosphate; Cytidine triphosphate; DG(20:0/14:0/0:0); Ethanolamine; Hydrogen Ion; L-Serine; O-Phosphoethanolamine; PC(20:0/14:0); PE(20:0/14:0); Phosphatidylcholine; PS(20:0/14:0); Pyrophosphate